De Novo Triacylglycerol Biosynthesis TG(16:0/20:3(5Z,8Z,11Z)/18:2(9Z,12Z)) (SMP0132775)

Organism: Mus musculus
Category: Metabolite Pathway / Metabolic

Summary:
A triglyceride (TG, triacylglycerol, TAG, or triacylglyceride) is an ester derived from glycerol and three fatty acids. Triglycerides are the main constituents of body fat in humans and other animals, as well as vegetable fat. They are also present in the blood to enable the bidirectional transference of adipose fat and blood glucose from the liver, and are a major component of human skin oils. (Wikipedia) De novo biosynthesis of triglycerides is also known as the phosphatidic acid pathway, and it is mainly associated with the liver and adipose tissue. All membrane-localized enzymes are coloured dark green in the image. First, dihydroxyacetone phosphate (or glycerone phosphate) from glycolysis is used by the cytosolic enzyme glycerol-3-phosphate dehydrogenase [NAD(+)] to synthesize sn-glycerol 3-phosphate. Second, the mitochondrial outer membrane enzyme glycerol-3-phosphate acyltransferase esterifies an acyl-group to the sn-1 position of sn-glycerol 3-phosphate to form 1-acyl-sn-glycerol 3-phosphate (lysophosphatidic acid or LPA). The next three steps are localized to the endoplasmic reticulum membrane. The enzyme 1-acyl-sn-glycerol-3-phosphate acyltransferase converts LPA into phosphatidic acid (1,2-diacyl-sn-glycerol 3-phosphate) by esterifying an acyl-group to the sn-2 position of the glycerol backbone. Next, magnesium-dependent phosphatidate phosphatase catalyzes the conversion of phosphatidic acid into diacylglycerol. Last, the enzyme diacylglycerol O-acyltransferase synthesizes triacylglycerol from diacylglycerol and a fatty acyl-CoA.

Reactions among these elements:
1. Dihydroxyacetone phosphate + NADH => Glycerol 3-phosphate + NAD; catalyst: Glycerol-3-phosphate dehydrogenase [NAD(+)], cytoplasmic (Gpd1)
2. LysoPA(16:0/0:0) + Meadoyl-CoA => Coenzyme A + PA(16:0/20:3(5Z,8Z,11Z)); catalyst: 1-Acyl-sn-glycerol-3-phosphate acyltransferase (Agpat2)
3. PA(16:0/20:3(5Z,8Z,11Z)) + Water => DG(16:0/20:3(5Z,8Z,11Z)/0:0) + Phosphate; catalyst: Phosphatidate phosphatase (Lpin1)
4. DG(16:0/20:3(5Z,8Z,11Z)/0:0) + Linoleoyl-CoA => TG(16:0/20:3(5Z,8Z,11Z)/18:2(9Z,12Z)) + Coenzyme A; catalyst: Diacylglycerol O-acyltransferase

Proteins:
Glycerol-3-phosphate dehydrogenase [NAD(+)], cytoplasmic (Gpd1, P13707)

Metabolites:
Coenzyme A; DG(16:0/20:3(5Z,8Z,11Z)/0:0); Dihydroxyacetone phosphate; Glycerol 3-phosphate; Hydrogen Ion; Linoleoyl-CoA; LysoPA(16:0/0:0); Meadoyl-CoA; NAD; NADH; PA(16:0/20:3(5Z,8Z,11Z)); Phosphate; TG(16:0/20:3(5Z,8Z,11Z)/18:2(9Z,12Z)); Water

References:
PMID 3027100, PMID 3755721, PMID 3015943, PMID 1721057, PMID 16682971, PMID 16141072, PMID 9299423, PMID 14656967, PMID 15367102, PMID 11792863, PMID 11138012, PMID 9789033